MD2 (SystemsBioinformatics/pub-data): Folate Biosynthesis
Organism: an organism or community that the file does not name
3 reactions and 2 genes.

- 2-Amino-4-hydroxy-6-(erythro-1,2,3-trihydroxypropyl)dihydropteridine triphosphate + H2O => Dihydroneopterin monophosphate + H+ + Diphosphate in the cytosol. Dihydroneopterin triphosphate pyrophosphatase (EC 3.6.1.67), encoded by BP2722. KEGG R04638; MetaNetX MNXR97680.
- Dihydroneopterin monophosphate + H2O => Dihydroneopterin + Phosphate in the cytosol. Dihydroneopterin monophosphate dephosphorylase (EC 3.6.1.-), encoded by BP2722. KEGG R04621; MetaNetX MNXR97679.
- 2 Amino 4 hydroxy 6 hydroxymethyl 7 8 dihydropteridine + ATP => 2 Amino 4 hydroxy 6 hydroxymethyl 7 8 dihydropteridine diphosphate + AMP + H+ in the cytosol. 2-amino-4-hydroxy-6-hydroxymethyldihydropteridine diphosphokinase, encoded by BP0238. MetaNetX MNXR100693.